Vitamin B6 metabolism in Salinivirga cyanobacteriivorans
Subsystem of KBase model GCF_001443605.1, a genome-scale metabolic model of Salinivirga cyanobacteriivorans. It holds 11 reactions and 7 genes.
The model file names no subsystems; reactions are grouped by the subsystem or pathway that their identifiers have in BiGG, VMH, KEGG or MetaCyc, so a group may be only a fragment of its pathway.

1. pyridoxine 5'-phosphate synthase (rxn04070_c0), EC 2.6.99.2
   1-deoxy-D-xylulose5-phosphate + 3-Amino-2-oxopropyl phosphate -> 2 H2O + Phosphate + H+ + Pyridoxine phosphate  (cytosol)
   Genes: L21SP5_RS14435
   KEGG R05838

2. ATP:pyridoxine 5'-phosphotransferase (rxn01396_c0), EC 2.7.1.-, 2.7.1.35
   ATP + Pyridoxol <-> ADP + H+ + Pyridoxine phosphate  (cytosol)
   Genes: L21SP5_RS02265
   KEGG R01909

3. Pyridoxine 5-phosphate:oxygen oxidoreductase (deaminating) (rxn00209_c0), EC 1.4.3.5
   O2 + Pyridoxine phosphate -> Pyridoxal phosphate + H2O2  (cytosol)
   Genes: L21SP5_RS18785
   KEGG R00278

4. ATP:pyridoxal 5'-phosphotransferase (rxn00124_c0), EC 2.7.1.35
   ATP + Pyridoxal <-> ADP + Pyridoxal phosphate + H+  (cytosol)
   Genes: L21SP5_RS02265
   KEGG R00174

5. D-erythrose 4-phosphate:NAD+ oxidoreductase (rxn01331_c0), EC 1.2.1.72
   H2O + NAD + D-Erythrose4-phosphate -> NADH + 2 H+ + 4-Phosphoerythronate  (cytosol)
   Genes: L21SP5_RS12385
   KEGG R01825

6. NAD-dependent threonine 4-phosphate dehydrogenase (rxn03951_c0), EC 1.1.1.262
   NAD + 4-(Phosphonooxy)-threonine <-> NADH + H+ + 2-Amino-3-oxo-4-phosphonooxybutyrate  (cytosol)
   Genes: L21SP5_RS09045
   KEGG R05681

7. O-Phospho-4-hydroxy-L-threonine phospho-lyase (adding water) (rxn03446_c0), EC 4.2.3.1
   H2O + 4-(Phosphonooxy)-threonine -> Phosphate + 4-Hydroxy-L-threonine  (cytosol)
   Genes: L21SP5_RS13400
   KEGG R05086

8. ATP:pyridoxal 5'-phosphotransferase (rxn01807_c0), EC 2.7.1.35
   ATP + PM <-> ADP + H+ + Pyridoxamine phosphate  (cytosol)
   Genes: L21SP5_RS02265
   KEGG R02493

9. Pyridoxamine-5'-phosphate:oxygen oxidoreductase (deaminating) (rxn00208_c0), EC 1.4.3.5
   H2O + O2 + Pyridoxamine phosphate -> NH3 + Pyridoxal phosphate + H2O2  (cytosol)
   Genes: L21SP5_RS18785
   KEGG R00277

10. O-Phospho-4-hydroxy-L-threonine:2-oxoglutarate aminotransferase (rxn03445_c0), EC 2.6.1.52
   2-Oxoglutarate + 4-(Phosphonooxy)-threonine <-> L-Glutamate + 2-Oxo-3-hydroxy-4-phosphobutanoate  (cytosol)
   Genes: L21SP5_RS00330
   KEGG R05085

11. Pyridoxal 5-phosphate synthase (rxn05144_c0)
   L-Glutamine + Glyceraldehyde3-phosphate + D-Ribulose5-phosphate -> 3 H2O + Phosphate + Pyridoxal phosphate + L-Glutamate + H+  (cytosol)